Lactobacillus rhamnosus L34 (Tjmoutinho/Lactobacillus): Ascorbate and aldarate metabolism
Organism: Lacticaseibacillus rhamnosus
3 reactions and 3 genes.
The model file names no subsystems; reactions are grouped by the subsystem or pathway that their identifiers have in BiGG, VMH, KEGG or MetaCyc, so a group may be only a fragment of its pathway.

1. galactarate hydro-lyase (5-dehydro-4-deoxy-D-glucarate-forming), EC 4.2.1.42
   D-Mucic acid -> H2O + 5-Dehydro-4-deoxy-D-glucarate  (cytosol)
   Genes: 1390384_._3_._peg_._1240

2. L-ascorbate 6-phosphate lactonase, EC 3.1.1.-
   H2O + L-Ascorbate 6-phosphate -> 3-keto-L-gulonate-6-phosphate  (cytosol)
   Genes: 1390384_._3_._peg_._2003

3. rxn07493, EC 2.7.7.-, 2.7.7.69
   Phosphate + H+ + GDP-L-galactose <-> GDP + L-Galactose 1-phosphate  (cytosol)
   Genes: 1390384_._3_._peg_._455

Genes: 1390384_._3_._peg_._1240, 1390384_._3_._peg_._2003, 1390384_._3_._peg_._455